Thiamine metabolism in an organism or community that the file does not name
Subsystem of bin30.mdl (vicru93/Community-scale-metabolic-modelling-in-AD), a genome-scale metabolic model of an organism or community that the file does not name. It holds 3 reactions and 6 genes.
The model file names no subsystems; reactions are grouped by the subsystem or pathway that their identifiers have in BiGG, VMH, KEGG or MetaCyc, so a group may be only a fragment of its pathway.

1. ATP:thiamine diphosphotransferase, EC 2.7.6.2
   ATP + Thiamin → AMP + TPP + H+  (cytosol)
   Genes: bin30.fa_assembly.RAST.CDS.747 and bin30.fa_assembly.RAST.CDS.747_mRNA

2. 1-Deoxy-D-xylulose-5-phosphate pyruvate-lyase (carboxylating), EC 2.2.1.7
   Pyruvate + H+ + Glyceraldehyde3-phosphate → CO2 + 1-deoxy-D-xylulose5-phosphate  (cytosol)
   Genes: bin30.fa_assembly.RAST.CDS.1665 and bin30.fa_assembly.RAST.CDS.1665_mRNA

3. ATP:thiamin-phosphate phosphotransferase, EC 2.7.4.16
   ATP + H+ + Thiamine phosphate → ADP + TPP  (cytosol)
   Genes: bin30.fa_assembly.RAST.CDS.409_mRNA and bin30.fa_assembly.RAST.CDS.409